Arginine and proline metabolism in an organism or community that the file does not name
Subsystem of E3R09 (sirno/niche_expansion_data), a genome-scale metabolic model of an organism or community that the file does not name. It holds 28 reactions and 25 genes.
The model file names no subsystems; reactions are grouped by the subsystem or pathway that their identifiers have in BiGG, VMH, KEGG or MetaCyc, so a group may be only a fragment of its pathway.

1. Acetylornithine deacetylase (ACODA), EC 3.5.1.16
   N2-Acetyl-L-ornithine + H2O => Acetate + Ornithine  (cytosol)
   Genes: SEED_fig_6666666_289261_peg_416

2. Ornithine carbamoyltransferase (OCBT), EC 2.1.3.3
   Carbamoyl phosphate + Ornithine <=> L-Citrulline + H+ + Phosphate  (cytosol)
   Genes: SEED_fig_6666666_289261_peg_414

3. Argininosuccinate synthase (ARGSS), EC 6.3.4.5
   L-Aspartate + ATP + L-Citrulline => AMP + N(omega)-(L-Arginino)succinate + H+ + Diphosphate  (cytosol)
   Genes: SEED_fig_6666666_289261_peg_410

4. Argininosuccinate lyase (ARGSL), EC 4.3.2.1
   N(omega)-(L-Arginino)succinate <=> L-Arginine + Fumarate  (cytosol)
   Genes: SEED_fig_6666666_289261_peg_417

5. Arginine decarboxylase (ARGDC), EC 4.1.1.19
   L-Arginine + H+ => Agmatine + CO2  (cytosol)
   Genes: SEED_fig_6666666_289261_peg_477

6. Agmatinase (AGMT), EC 3.5.3.11
   Agmatine + H2O => Putrescine + Urea  (cytosol)
   Genes: SEED_fig_6666666_289261_peg_476

7. Putrescine Transaminase (PTRCTA), EC 2.6.1.82
   2-Oxoglutarate + Putrescine => 4-Aminobutanal + L-Glutamate  (cytosol)
   Genes: SEED_fig_6666666_289261_peg_2640

8. Aminobutyraldehyde dehydrogenase (ABUTD), EC 1.2.1.3
   4-Aminobutanal + H2O + NAD+ => 4-Aminobutanoate + 2 H+ + NADH  (cytosol)
   Genes: SEED_fig_6666666_289261_peg_3318

9. 4-aminobutyrate transaminase (ABTA), EC 2.6.1.19
   4-Aminobutanoate + 2-Oxoglutarate => L-Glutamate + Succinic semialdehyde  (cytosol)
   Genes: SEED_fig_6666666_289261_peg_2640

10. N-acetylglutamate synthase (ACGS), EC 2.3.1.1
   Acetyl-CoA + L-Glutamate => N-Acetyl-L-glutamate + CoA + H+  (cytosol)

11. Acetylglutamate kinase (ACGK), EC 2.7.2.8
   N-Acetyl-L-glutamate + ATP => N-Acetyl-L-glutamyl 5-phosphate + ADP  (cytosol)
   Genes: SEED_fig_6666666_289261_peg_415

12. N-acetyl-g-glutamyl-phosphate reductase (AGPR), EC 1.2.1.38
   N-Acetyl-L-glutamate 5-semialdehyde + NADP+ + Phosphate <=> N-Acetyl-L-glutamyl 5-phosphate + H+ + NADPH  (cytosol)
   Genes: SEED_fig_6666666_289261_peg_411

13. Acetylornithine transaminase (ACOTA), EC 2.6.1.11
   N2-Acetyl-L-ornithine + 2-Oxoglutarate <=> N-Acetyl-L-glutamate 5-semialdehyde + L-Glutamate  (cytosol)
   Genes: SEED_fig_6666666_289261_peg_2640 or SEED_fig_6666666_289261_peg_413

14. N-acetylornithine deacetylase (NACODA)
   N-Acetyl-L-glutamate 5-semialdehyde + H2O => Acetate + L-Glutamate 5-semialdehyde  (cytosol)
   Genes: SEED_fig_6666666_289261_peg_416

15. L-glutamate 5-semialdehyde dehydratase (spontaneous) (G5SADs)
   L-Glutamate 5-semialdehyde => 1-Pyrroline-5-carboxylate + H+ + H2O  (cytosol)
   Genes: none (spontaneous)

16. 1-pyrroline-5-carboxylate dehydrogenase (P5CD), EC 1.5.1.12
   1-Pyrroline-5-carboxylate + 2 H2O + NAD+ => L-Glutamate + H+ + NADH  (cytosol)
   Genes: SEED_fig_6666666_289261_peg_1224 or SEED_fig_6666666_289261_peg_270

17. Glutamate 5-kinase (GLU5K), EC 2.7.2.11
   ATP + L-Glutamate => ADP + L-Glutamate 5-phosphate  (cytosol)
   Genes: SEED_fig_6666666_289261_peg_296

18. Glutamate-5-semialdehyde dehydrogenase (G5SD), EC 1.2.1.41
   L-Glutamate 5-phosphate + H+ + NADPH => L-Glutamate 5-semialdehyde + NADP+ + Phosphate  (cytosol)
   Genes: SEED_fig_6666666_289261_peg_297

19. Pyrroline-5-carboxylate reductase (P5CR), EC 1.5.1.2
   1-Pyrroline-5-carboxylate + 2 H+ + NADPH => NADP+ + L-Proline  (cytosol)
   Genes: SEED_fig_6666666_289261_peg_295 or SEED_fig_6666666_289261_peg_412

20. Proline dehydrogenase (PROD2), EC 1.5.99.8
   FAD + L-Proline => 1-Pyrroline-5-carboxylate + FADH2 + H+  (cytosol)
   Genes: SEED_fig_6666666_289261_peg_1224

21. Pyrroline-5-carboxylate reductase(nadh) (P5CRx), EC 1.5.99.8
   1-Pyrroline-5-carboxylate + 2 H+ + NADH => NAD+ + L-Proline  (cytosol)
   Genes: SEED_fig_6666666_289261_peg_412

22. Succinate-semialdehyde dehydrogenase (NAD) (SSALx), EC 1.2.1.24
   H2O + NAD+ + Succinic semialdehyde => 2 H+ + NADH + Succinate  (cytosol)
   Genes: SEED_fig_6666666_289261_peg_1092 or SEED_fig_6666666_289261_peg_2561

23. Succinate-semialdehyde dehydrogenase (NADP) (SSALy), EC 1.2.1.79
   H2O + NADP+ + Succinic semialdehyde => 2 H+ + NADPH + Succinate  (cytosol)
   Genes: SEED_fig_6666666_289261_peg_1092 or SEED_fig_6666666_289261_peg_2561

24. Ornithine transaminase (ORNTA), EC 2.6.1.13
   2-Oxoglutarate + Ornithine => L-Glutamate + L-Glutamate 5-semialdehyde  (cytosol)
   Genes: SEED_fig_6666666_289261_peg_2640

25. Aminopeptidase (pro-gly) (AMPTASEPG)
   H2O + L-Prolinylglycine => Glycine + L-Proline  (cytosol)
   Genes: SEED_fig_6666666_289261_peg_224 or SEED_fig_6666666_289261_peg_2620 or SEED_fig_6666666_289261_peg_881

26. Carbamoyl-phosphate synthase (glutamine-hydrolysing) (CBPS), EC 6.3.5.5
   2 ATP + L-Glutamine + H2O + Bicarbonate => 2 ADP + Carbamoyl phosphate + L-Glutamate + 2 H+ + Phosphate  (cytosol)
   Genes: SEED_fig_6666666_289261_peg_3676 or SEED_fig_6666666_289261_peg_690 or (SEED_fig_6666666_289261_peg_3676 and SEED_fig_6666666_289261_peg_690)

27. Glutathionylspermidine amidase (GSPMDA), EC 3.5.1.-, 3.5.1.78
   Glutathionylspermidine + H2O => Reduced glutathione + Spermidine  (cytosol)
   Genes: SEED_fig_6666666_289261_peg_3058

28. Glutathionylspermidine synthetase (GSPMDS), EC 6.3.1.8, 6.3.1.9
   ATP + Reduced glutathione + Spermidine => ADP + Glutathionylspermidine + H+ + Phosphate  (cytosol)
   Genes: SEED_fig_6666666_289261_peg_3058